m9-EX_glc__D_e:10.0-EX_o2_e:0.0Context_Model (extrevaro/e-merlin), a genome-scale metabolic model of Escherichia coli str. K-12 substr. MG1655: subsystems with one or two reactions
The model file names no subsystems; reactions are grouped by the subsystem or pathway that their identifiers have in BiGG, VMH, KEGG or MetaCyc, so a group may be only a fragment of its pathway.

Butanoate metabolism
1. HCO3 equilibration reaction (HCO3E), EC 4.2.1.1
   CO2 + H2O <=> H+ + Bicarbonate  (cytosol)
   Genes: can [b0126] or cynT [b0339]

Anaplerotic Reactions
1. Malic enzyme (NAD) (ME1), EC 1.1.1.38, 1.1.1.39
   L-Malate + NAD+ => CO2 + NADH + Pyruvate  (cytosol)
   Genes: maeA [b1479]
2. Phosphoenolpyruvate carboxylase (PPC), EC 4.1.1.31
   CO2 + H2O + Phosphoenolpyruvate => H+ + Phosphate + Oxaloacetate  (cytosol)
   Genes: ppc [b3956]

tRNA charging
1. Selenocysteine synthase (SELCYSS), EC 2.9.1.1
   Selenophosphate + L-Seryl-tRNA(Sec) => H+ + Phosphate + L-Selenocysteinyl-tRNA(Sec)  (cytosol)
   Genes: selA [b3591]
2. Tyrosyl-tRNA synthetase (TYRTRS), EC 6.1.1.1
   ATP C10H12N5O13P3 + TRNA(Tyr) + L-Tyrosine => AMP C10H12N5O7P + Diphosphate + L-Tyrosyl-tRNA(Tyr)  (cytosol)
   Genes: tyrS [b1637]